Pathway: Lysine biosynthesis - Roseovarius sp. THAF27
KEGG pathway roh00300
Organism: Roseovarius sp. THAF27 (Prokaryotes > Bacteria > Alphaproteobacteria > Roseovarius)
Genes are placed on KEGG's reference pathway by orthology. The organism may not use every step.
Class: Metabolism > Amino acid metabolism

Lysine biosynthesis, succinyl-DAP pathway, aspartate => lysine (module M00016, complete in this genome):
1) L-Aspartate => 4-Phospho-L-aspartate. ATP + L-Aspartate <=> ADP + 4-Phospho-L-aspartate (R00480, EC 2.7.2.4). Catalysed by aspartate kinase: lysC (FIU89_06085), thrA (FIU89_13705).
2) 4-Phospho-L-aspartate => L-Aspartate 4-semialdehyde. L-Aspartate 4-semialdehyde + Orthophosphate + NADP+ <=> 4-Phospho-L-aspartate + NADPH + H+ (R02291, EC 1.2.1.11). Catalysed by aspartate-semialdehyde dehydrogenase: asd2 (FIU89_01765).
3) L-Aspartate 4-semialdehyde => (2S,4S)-4-Hydroxy-2,3,4,5-tetrahydrodipicolinate. L-Aspartate 4-semialdehyde + Pyruvate <=> (2S,4S)-4-Hydroxy-2,3,4,5-tetrahydrodipicolinate + H2O (R10147, EC 4.3.3.7). Catalysed by 4-hydroxy-tetrahydrodipicolinate synthase: dapA2 (FIU89_15290), dapA3 (FIU89_17875), dapA4 (FIU89_18600).
4) (2S,4S)-4-Hydroxy-2,3,4,5-tetrahydrodipicolinate => 2,3,4,5-Tetrahydrodipicolinate. 2,3,4,5-Tetrahydrodipicolinate + NAD+ + H2O <=> (2S,4S)-4-Hydroxy-2,3,4,5-tetrahydrodipicolinate + NADH + H+ (R04198, EC 1.17.1.8). Catalysed by 4-hydroxy-tetrahydrodipicolinate reductase: dapB (FIU89_00175). Alternatively: 2,3,4,5-Tetrahydrodipicolinate + NADP+ + H2O <=> (2S,4S)-4-Hydroxy-2,3,4,5-tetrahydrodipicolinate + NADPH + H+ (R04199, EC 1.17.1.8). Catalysed by 4-hydroxy-tetrahydrodipicolinate reductase: dapB.
5) 2,3,4,5-Tetrahydrodipicolinate => N-Succinyl-2-L-amino-6-oxoheptanedioate. Succinyl-CoA + 2,3,4,5-Tetrahydrodipicolinate + H2O <=> CoA + N-Succinyl-2-L-amino-6-oxoheptanedioate (R04365, EC 2.3.1.117). Catalysed by 2,3,4,5-tetrahydropyridine-2,6-dicarboxylate N-succinyltransferase: dapD (FIU89_01860).
6) N-Succinyl-2-L-amino-6-oxoheptanedioate <=> N-Succinyl-LL-2,6-diaminoheptanedioate. N-Succinyl-LL-2,6-diaminoheptanedioate + 2-Oxoglutarate <=> N-Succinyl-2-L-amino-6-oxoheptanedioate + L-Glutamate (R04475, EC 2.6.1.17). Catalysed by acetylornithine/N-succinyldiaminopimelate aminotransferase: argD (FIU89_03075).
7) N-Succinyl-LL-2,6-diaminoheptanedioate => LL-2,6-Diaminoheptanedioate. N-Succinyl-LL-2,6-diaminoheptanedioate + H2O <=> Succinate + LL-2,6-Diaminoheptanedioate (R02734, EC 3.5.1.18). Catalysed by succinyl-diaminopimelate desuccinylase: dapE1 (FIU89_01840), dapE2 (FIU89_02630).
8) LL-2,6-Diaminoheptanedioate <=> meso-2,6-Diaminoheptanedioate (R02735, EC 5.1.1.7). Catalysed by diaminopimelate epimerase: dapF (FIU89_00940).
9) meso-2,6-Diaminoheptanedioate => L-Lysine. meso-2,6-Diaminoheptanedioate <=> L-Lysine + CO2 (R00451, EC 4.1.1.20). Catalysed by diaminopimelate decarboxylase: lysA (FIU89_19275).

Further reactions:
- 2-Oxoadipate <=> L-2-Aminoadipate. L-2-Aminoadipate + 2-Oxoglutarate <=> 2-Oxoadipate + L-Glutamate (R01939, EC 2.6.1.39). Catalysed by 2-aminoadipate transaminase: lysN1 (FIU89_00435).
- N6-(L-1,3-Dicarboxypropyl)-L-lysine <=> L-Lysine. N6-(L-1,3-Dicarboxypropyl)-L-lysine + NAD+ + H2O <=> L-Lysine + 2-Oxoglutarate + NADH + H+ (R00715, EC 1.5.1.7). Catalysed by saccharopine dehydrogenase (NAD+, L-lysine forming): FIU89_01100.
- meso-2,6-Diaminoheptanedioate => UDP-N-acetylmuramoyl-L-alanyl-gamma-D-glutamyl-meso-2,6-diaminopimelate. ATP + UDP-N-acetylmuramoyl-L-alanyl-D-glutamate + meso-2,6-Diaminoheptanedioate <=> ADP + Orthophosphate + UDP-N-acetylmuramoyl-L-alanyl-gamma-D-glutamyl-meso-2,6-diaminopimelate (R02788, EC 6.3.2.13). Catalysed by UDP-N-acetylmuramoyl-L-alanyl-D-glutamate--2,6-diaminopimelate ligase: murE (FIU89_12600).
- UDP-N-acetylmuramoyl-L-alanyl-gamma-D-glutamyl-meso-2,6-diaminopimelate => UDP-N-acetylmuramoyl-L-alanyl-D-glutamyl-6-carboxy-L-lysyl-D-alanyl-D-alanine. ATP + UDP-N-acetylmuramoyl-L-alanyl-gamma-D-glutamyl-meso-2,6-diaminopimelate + D-Alanyl-D-alanine <=> ADP + Orthophosphate + UDP-N-acetylmuramoyl-L-alanyl-D-glutamyl-6-carboxy-L-lysyl-D-alanyl-D-alanine (R04617, EC 6.3.2.10). Catalysed by UDP-N-acetylmuramoyl-tripeptide--D-alanyl-D-alanine ligase: murF (FIU89_12595).
- L-Homoserine <=> L-Aspartate 4-semialdehyde. L-Homoserine + NAD+ <=> L-Aspartate 4-semialdehyde + NADH + H+ (R01773, EC 1.1.1.3). Catalysed by homoserine dehydrogenase: hom (FIU89_14640).
- L-Homoserine <=> L-Aspartate 4-semialdehyde. L-Homoserine + NADP+ <=> L-Aspartate 4-semialdehyde + NADPH + H+ (R01775, EC 1.1.1.3). Catalysed by homoserine dehydrogenase: hom.

Modules complete in this genome:
- Lysine biosynthesis, succinyl-DAP pathway, aspartate => lysine (M00016)
